One subsystem of Ricinus_communis_SEED_model (dengxiao01/model_contorl), a genome-scale metabolic model of Ricinus communis: 10 reactions and 26 genes.
The model file names no subsystems; reactions are grouped by the subsystem or pathway that their identifiers have in BiGG, VMH, KEGG or MetaCyc, so a group may be only a fragment of its pathway.

- H+ + UDPglucuronate => CO2 + UDP-xylose in the cytosol_0. UDP D glucuronate carboxy lyase UDP D xylose forming (EC 4.1.1.35), encoded by 27917.m000092 or 29986.m001617 or 29876.m000257 or 29991.m000627 or 29585.m000578.
- H2O + Sucrose => ALPHA-D-GLUCOSE + FRUCTOSE in the stroma_0. sucrose alpha glucohydrolase d0 (EC 3.2.1.20, 3.2.1.26, 3.2.1.48), encoded by 30170.m014184 or 29791.m000546 or 29836.m000583 or 29766.m000116 or 29889.m003349 or 29711.m000330 or 29728.m000799 or 30128.m008935.
- ATP + FRUCTOSE => ADP + H+ + 6-O-phosphonato-beta-D-fructofuranose in the stroma_0. ATP:D-fructose 6-phosphotransferase (EC 2.7.1.1, 2.7.1.4), encoded by 30204.m001759 or 30147.m014136 or 30174.m008935 or 29569.m000151 or 28609.m000204.
- H2O + Sucrose => ALPHA-D-GLUCOSE + FRUCTOSE in the mitochondria_0. sucrose alpha glucohydrolase m0 (EC 3.2.1.20, 3.2.1.26, 3.2.1.48), encoded by 30170.m014184 or 29791.m000546 or 29836.m000583 or 29766.m000116 or 29889.m003349 or 29711.m000330 or 29728.m000799 or 30128.m008935.
- ATP + FRUCTOSE => ADP + H+ + 6-O-phosphonato-beta-D-fructofuranose in the mitochondria_0. ATP:D-fructose 6-phosphotransferase (EC 2.7.1.1, 2.7.1.4), encoded by 30146.m003501 or 29912.m005437 or 30169.m006483.
- H2O + Sucrose => ALPHA-D-GLUCOSE + FRUCTOSE in the nucleus_0. sucrose alpha glucohydrolase n0 (EC 3.2.1.20, 3.2.1.26, 3.2.1.48), encoded by 30170.m014184 or 29791.m000546 or 29836.m000583 or 29766.m000116 or 29889.m003349 or 29711.m000330 or 29728.m000799 or 30128.m008935.
- H2O + 6-Phosphosucrose <=> Phosphate + Sucrose in the cytosol_0. sucrose 6F phosphate phosphohydrolase (EC 3.1.3.24), encoded by 29333.m001085.
- H2O + Sucrose => ALPHA-D-GLUCOSE + FRUCTOSE in the cytosol_0. sucrose alpha glucohydrolase (EC 3.2.1.20, 3.2.1.26, 3.2.1.48), encoded by 30170.m014184 or 29791.m000546 or 29836.m000583 or 29766.m000116 or 29889.m003349 or 29711.m000330 or 29728.m000799 or 30128.m008935.
- ATP + FRUCTOSE => ADP + H+ + 6-O-phosphonato-beta-D-fructofuranose in the cytosol_0. ATP:D-fructose 6-phosphotransferase (EC 2.7.1.1, 2.7.1.4), encoded by 30204.m001759 or 30147.m014136 or 30174.m008935 or 29569.m000151 or 28609.m000204.
- UDP-glucose + 6-O-phosphonato-beta-D-fructofuranose <=> UDP + 6-Phosphosucrose in the cytosol_0. UDP glucose D fructose 6 phosphate 2 alpha D glucosyltransferase (EC 2.4.1.14), encoded by 29904.m002903 or 30074.m001336 or 28543.m000384 or 29848.m004599.

Subsystem: Starch and sucrose metabolism